One subsystem of 1134687.230 (emmamglass/ProbioticsAndWomensHealth), a genome-scale metabolic model of Klebsiella michiganensis: 15 reactions and 11 genes.
The model file names no subsystems; reactions are grouped by the subsystem or pathway that their identifiers have in BiGG, VMH, KEGG or MetaCyc, so a group may be only a fragment of its pathway.
Identifiers like kox:KOX_19920 are KEGG genes, often of other species, which seem to stand in for this genome's matching genes.

- 2-Hydroxy-5-methyl-cis,cis-muconate <-> 2-Oxo-5-methyl-cis-muconate in the cytosol. 2-Hydroxy-5-Methyl-Cis,Cis-Muconate 2-Oxo-5-Methyl-Cis-Muconate Isomerase (EC 5.3.2.-), encoded by kox:KOX_19920 or kox:KOX_02090 or kox:KOX_20805.
- NAD + CoA + Propanal <-> NADH + H+ + Propionyl-CoA in the cytosol. Propanal:Nad+ Oxidoreductase (Coa-Acylating) (EC 1.2.1.-, 1.2.1.87), encoded by kox:KOX_01510.
- o-Tolualdehyde + H2O + NADP <-> NADPH + 2 H+ + o-Toluate in the cytosol. rxn03934 (EC 1.2.1.28, 1.2.1.7), encoded by koe:A225_2826.
- o-Toluate + NADH + O2 + H+ -> 1,2-Dihydroxy-6-methylcyclohexa-3,5-dienecarboxylate + NAD in the cytosol. rxn03728 (EC 1.14.12.-), encoded by koc:AB185_22230 or hoh:Hoch_5279 or koc:AB185_22220 or koc:AB185_22225.
- 1,2-Dihydroxy-6-methylcyclohexa-3,5-dienecarboxylate + NAD -> NADH + CO2 + 3-Methylcatechol in the cytosol. 1,2-Dihydroxy-6-Methylcyclohexa-3,5-Dienecarboxylate:Nad+ Oxidoreductase (Decarboxylating) (EC 1.3.1.68), encoded by koc:AB185_22235.
- O2 + 3-Methylcatechol -> 2-Hydroxy-6-oxo-hept-2,4-dienoate + H+ in the cytosol. 3-Methylcatechol:oxygen 2,3-oxidoreductase(decyclizing) (EC 1.13.11.2), encoded by svc:STVA_42970.
- m-Tolualdehyde + H2O + NADP <-> m-toluate + NADPH + 2 H+ in the cytosol. rxn03935 (EC 1.2.1.28, 1.2.1.7), encoded by koe:A225_2826.
- m-toluate + NADH + O2 + H+ -> 1,2-Dihydroxy-3-methylcyclohexa-3,5-dienecarboxylate + NAD in the cytosol. benzoate 1,2-dioxygenase (EC 1.14.12.-), encoded by koc:AB185_22230 or hoh:Hoch_5279 or koc:AB185_22220 or koc:AB185_22225.
- 1,2-Dihydroxy-3-methylcyclohexa-3,5-dienecarboxylate + NAD -> NADH + CO2 + 3-Methylcatechol in the cytosol. 1,6-Dihydroxy-5-Methylcyclohexa-2,4-Dienecarboxylate:Nad+ Oxidoreductase (Decarboxylating) (EC 1.3.1.-), encoded by koc:AB185_22235.
- p-Tolualdehyde + H2O + NADP <-> Toluate + NADPH + 2 H+ in the cytosol. p-Methylbenzaldehyde:NADP+ oxidoreductase (EC 1.2.1.28, 1.2.1.7), encoded by koe:A225_2826.
- Toluate + NADPH + O2 + H+ -> 4-Methylcyclohexa-3,5-diene-1,2-cis-diol-1-carboxylic acid + NADP in the cytosol. rxn03603 (EC 1.14.12.-), encoded by koc:AB185_22230 or hoh:Hoch_5279 or koc:AB185_22220 or koc:AB185_22225.
- NAD + 4-Methylcyclohexa-3,5-diene-1,2-cis-diol-1-carboxylic acid -> 4-Methylcatechol + NADH + CO2 in the cytosol. Cis-1,2-Dihydroxy-4-Methylcyclohexa-3,5-Diene-1-Carboxylate:Nad+ Oxidoreductase (Decarboxylating) (EC 1.3.1.67), encoded by koc:AB185_22235.
- O2 + 4-Methylcatechol -> 2-Hydroxy-5-methyl-cis,cis-muconic semialdehyde + H+ in the cytosol. 4-Methylcatechol:oxygen 2,3-oxidoreductase(decyclizing) (EC 1.13.11.2), encoded by svc:STVA_42970.
- NADP + 4-Methylcyclohexa-3,5-diene-1,2-cis-diol-1-carboxylic acid -> NADPH + CO2 + 4-Methylcatechol in the cytosol. Cis-1,2-Dihydroxy-4-Methylcyclohexa-3,5-Diene-1-Carboxylate:Nadp+ Oxidoreductase (Decarboxylating) (EC 1.3.1.67), encoded by koc:AB185_22235.
- NADH + O2 + H+ + Toluate -> 4-Methylcyclohexa-3,5-diene-1,2-cis-diol-1-carboxylic acid + NAD in the cytosol. benzoate 1,2-dioxygenase (EC 1.14.12.-), encoded by koc:AB185_22230 or hoh:Hoch_5279 or koc:AB185_22220 or koc:AB185_22225.

Subsystem: Xylene degradation